SRR22360822_bin.19 (ParkinsonLab/Chicken_microbiome): thiazole component of thiamine diphosphate biosynthesis I
Organism: an organism or community that the file does not name
3 reactions and 2 genes.

1. 1-Deoxy-D-xylulose-5-phosphate pyruvate-lyase (carboxylating) (rxn03909_c0), EC 2.2.1.7, 4.1.3.37
   H+ + Pyruvate + Glyceraldehyde3-phosphate -> CO2 + 1-deoxy-D-xylulose5-phosphate  (cytosol)
   Genes: k141_66102_5437_3851
   KEGG R05636; MetaNetX MNXR97831

2. RXN-9787 (rxn25837_c0), EC 2.8.1.7
   L-Cysteine + a [ThiI sulfur-carrier protein]-L-cysteine -> L-Alanine + a ThiI persulfide  (cytosol)
   Genes: k141_39199_3692_4810

3. RXN-9788 (rxn25838_c0), EC 2.8.1.7
   a ThiI persulfide + Adenylated-ThiS-Proteins + 2 Reducedferredoxin -> AMP + a [ThiI sulfur-carrier protein]-L-cysteine + C-terminal Gly-NH-CH(2)-C(O)SH residue + 2 Oxidizedferredoxin  (cytosol)
   Genes: k141_39199_3692_4810

Genes: k141_66102_5437_3851, k141_39199_3692_4810